androstenedione degradation II (anaerobic) in an organism or community that the file does not name
Subsystem of GCA_003086385-draft (mjrimon/Sulfolobus-panGEM), a genome-scale metabolic model of an organism or community that the file does not name. It holds 19 reactions and 1 gene.

1. (S)-3-Hydroxybutanoyl-CoA:NAD+ oxidoreductase, EC 1.1.1.35
   NAD + (S)-3-Hydroxybutyryl-CoA <-> H+ + NADH + Acetoacetyl-CoA  (cytosol)
   Genes: PVU68206.1
   KEGG R01975; MetaNetX MNXR100541

2. (S)-3-Hydroxyhexadecanoyl-CoA:NAD+ oxidoreductase, EC 1.1.1.35
   NAD + (S)-3-Hydroxyhexadecanoyl-CoA <-> H+ + NADH + 3-Oxopalmitoyl-CoA  (cytosol)
   Genes: PVU68206.1
   KEGG R04737; MetaNetX MNXR100548

3. (S)-3-Hydroxydodecanoyl-CoA:NAD+ oxidoreductase, EC 1.1.1.35
   NAD + (S)-3-Hydroxydodecanoyl-CoA <-> H+ + NADH + 3-Oxododecanoyl-CoA  (cytosol)
   Genes: PVU68206.1
   KEGG R04741; MetaNetX MNXR100546

4. (S)-Hydroxydecanoyl-CoA:NAD+ oxidoreductase, EC 1.1.1.35
   NAD + (S)-Hydroxydecanoyl-CoA <-> H+ + NADH + 3-Oxodecanoyl-CoA  (cytosol)
   Genes: PVU68206.1
   KEGG R04743; MetaNetX MNXR100545

5. (S)-Hydroxyoctanoyl-CoA:NAD+ oxidoreductase, EC 1.1.1.35
   NAD + (S)-Hydroxyoctanoyl-CoA <-> H+ + NADH + 3-Oxooctanoyl-CoA  (cytosol)
   Genes: PVU68206.1
   KEGG R04745; MetaNetX MNXR100544

6. (S)-Hydroxyhexanoyl-CoA:NAD+ oxidoreductase, EC 1.1.1.35
   NAD + (S)-Hydroxyhexanoyl-CoA <-> H+ + NADH + 3-Oxohexanoyl-CoA  (cytosol)
   Genes: PVU68206.1
   KEGG R04748; MetaNetX MNXR100543

7. 3alpha,7alpha,24-trihydroxy-5beta-cholestanoyl-CoA:NAD+ oxidoreductase, EC 1.1.1.35
   NAD + 3alpha,7alpha,24-Trihydroxy-5beta-cholestanoyl-CoA <-> H+ + NADH + 3alpha,7alpha-Dihydroxy-5beta-24-oxocholestanoyl-CoA  (cytosol)
   Genes: PVU68206.1
   KEGG R04810; MetaNetX MNXR109134

8. 3alpha,7alpha,12alpha,24-tetrahydroxy-5beta-cholestanoyl-CoA:NAD+ oxidoreductase, EC 1.1.1.35
   NAD + 3alpha,7alpha,12alpha,24-Tetrahydroxy-5beta-cholestanoyl-CoA <-> H+ + NADH + 3alpha,7alpha,12alpha-Trihydroxy-5beta-24-oxocholestanoyl-CoA  (cytosol)
   Genes: PVU68206.1
   KEGG R04812; MetaNetX MNXR109136

9. 3alpha,7alpha,12alpha,24-tetrahydroxy-5beta-cholestanoyl-CoA:NAD+ oxidoreductase, EC 1.1.1.35
   NAD + (24R,25R)-3alpha,7alpha,12alpha,24-Tetrahydroxy-5beta-cholestan-26- oyl-CoA <-> H+ + NADH + 3alpha,7alpha,12alpha-Trihydroxy-5beta-24-oxocholestanoyl-CoA  (cytosol)
   Genes: PVU68206.1

10. (3S)-3-Hydroxyacyl-CoA:NAD+ oxidoreductase, EC 1.1.1.35
   NAD + (Hydroxymethylphenyl)succinyl-CoA <-> H+ + NADH + Benzoylsuccinyl-CoA  (cytosol)
   Genes: PVU68206.1
   KEGG R05575; MetaNetX MNXR109693

11. (S)-3-hydroxyacyl-CoA:NAD+ oxidoreductase, EC 1.1.1.35
   H+ + NADH + 3-Oxoadipyl-CoA -> NAD + (3S)-3-Hydroxyadipyl-CoA  (cytosol)
   Genes: PVU68206.1
   KEGG R06941; MetaNetX MNXR100555

12. (3S)-3-Hydroxyacyl-CoA:NAD+ oxidoreductase, EC 1.1.1.35
   NAD + (S)-3-Hydroxyacyl-CoA <-> H+ + NADH + 3-Oxoacyl-CoA  (cytosol)
   Genes: PVU68206.1
   KEGG R01778; MetaNetX MNXR100551

13. (S)-3-Hydroxytetradecanoyl-CoA:NAD+ oxidoreductase, EC 1.1.1.35
   H+ + NADH + 3-Oxotetradecanoyl-CoA -> NAD + (S)-3-Hydroxytetradecanoyl-CoA  (cytosol)
   Genes: PVU68206.1
   KEGG R04739; MetaNetX MNXR100547

14. rxn07680, EC 1.1.1.35
   NAD + 3-Hydroxy-OPC8-CoA <-> H+ + NADH + 3-Oxo-OPC8-CoA  (cytosol)
   Genes: PVU68206.1
   KEGG R07890; MetaNetX MNXR111473

15. rxn07684, EC 1.1.1.35
   NAD + 3-Hydroxy-OPC6-CoA <-> H+ + NADH + 3-Oxo-OPC6-CoA  (cytosol)
   Genes: PVU68206.1
   KEGG R07894; MetaNetX MNXR111477

16. rxn07688, EC 1.1.1.35
   NAD + 3-Hydroxy-OPC4-CoA <-> H+ + NADH + 3-Oxo-OPC4-CoA  (cytosol)
   Genes: PVU68206.1
   KEGG R07898; MetaNetX MNXR111481

17. 3-hydroxy-5-methylhex-4-enoyl-CoA:NAD+ oxidoreductase, EC 1.1.1.35
   NAD + 3-Hydroxy-5-methylhex-4-enoyl-CoA <-> H+ + NADH + 5-Methyl-3-oxo-4-hexenoyl-CoA  (cytosol)
   Genes: PVU68206.1
   KEGG R08094; MetaNetX MNXR111673

18. 3-hydroxyacyl-CoA dehydrogenase (3-oxooctadecanoyl-CoA), EC 1.1.1.35
   NAD + (S)-3-Hydroxyoctadecanoyl-CoA -> H+ + NADH + 3-Oxostearoyl-CoA  (cytosol)
   Genes: PVU68206.1

19. 3-Hydroxy-2-methylpropanoate:NAD+ oxidoreductase, EC 1.1.1.35
   NAD + (2R)-3-hydroxy-2-methylpropanoate <-> H+ + NADH + (2S)-2-methyl-3-oxopropanoate  (cytosol)
   Genes: PVU68206.1